Biosynthesis of nucleotide sugars - Streptococcus pyogenes NZ131 (serotype M49)
KEGG pathway soz01250
Organism: Streptococcus pyogenes NZ131 (serotype M49) (Prokaryotes > Bacteria > Bacilli > Streptococcus)
Projected from a reference pathway through KEGG orthologs, so not all of it need apply to this organism.
Class: Pathway map

## UDP-MurNAc biosynthesis, Fru-6P => UDP-MurNAc (module M00995, complete in this genome)
1) D-Fructose 6-phosphate => D-Glucosamine 6-phosphate. L-Glutamine + D-Fructose 6-phosphate <=> L-Glutamate + D-Glucosamine 6-phosphate (R00768, EC 2.6.1.16). Catalysed by glutamine---fructose-6-phosphate transaminase (isomerizing): glmS (Spy49_1015c).
2) D-Glucosamine 6-phosphate => alpha-D-Glucosamine 1-phosphate. alpha-D-Glucosamine 1-phosphate <=> D-Glucosamine 6-phosphate (R02060, EC 5.4.2.10). Catalysed by phosphoglucosamine mutase: Spy49_0817.
3) alpha-D-Glucosamine 1-phosphate => N-Acetyl-alpha-D-glucosamine 1-phosphate. Acetyl-CoA + alpha-D-Glucosamine 1-phosphate <=> CoA + N-Acetyl-alpha-D-glucosamine 1-phosphate (R05332, EC 2.3.1.157). Catalysed by bifunctional UDP-N-acetylglucosamine pyrophosphorylase / glucosamine-1-phosphate N-acetyltransferase: glmU (Spy49_0375).
4) N-Acetyl-alpha-D-glucosamine 1-phosphate => UDP-N-acetyl-alpha-D-glucosamine. UTP + N-Acetyl-alpha-D-glucosamine 1-phosphate <=> Diphosphate + UDP-N-acetyl-alpha-D-glucosamine (R00416, EC 2.7.7.23). Catalysed by bifunctional UDP-N-acetylglucosamine pyrophosphorylase / glucosamine-1-phosphate N-acetyltransferase: glmU.
5) UDP-N-acetyl-alpha-D-glucosamine => UDP-N-acetyl-3-(1-carboxyvinyl)-D-glucosamine. Phosphoenolpyruvate + UDP-N-acetyl-alpha-D-glucosamine <=> UDP-N-acetyl-3-(1-carboxyvinyl)-D-glucosamine + Orthophosphate (R00660, EC 2.5.1.7). Catalysed by UDP-N-acetylglucosamine 1-carboxyvinyltransferase: murA (Spy49_0591), murZ (Spy49_1082c).
6) UDP-N-acetyl-3-(1-carboxyvinyl)-D-glucosamine => UDP-N-acetylmuramate. UDP-N-acetylmuramate + NAD+ <=> UDP-N-acetyl-3-(1-carboxyvinyl)-D-glucosamine + NADH + H+ (R03191, EC 1.3.1.98). Catalysed by UDP-N-acetylmuramate dehydrogenase: murB (Spy49_0856). Alternatively: UDP-N-acetylmuramate + NADP+ <=> UDP-N-acetyl-3-(1-carboxyvinyl)-D-glucosamine + NADPH + H+ (R03192, EC 1.3.1.98). Catalysed by UDP-N-acetylmuramate dehydrogenase: murB.

## dTDP-L-Rha biosynthesis, Glc-1P => dTDP-L-Rha (module M00793, complete in this genome)
1) D-Glucose 1-phosphate => dTDP-glucose. dTTP + D-Glucose 1-phosphate <=> Diphosphate + dTDP-glucose (R02328, EC 2.7.7.24). Catalysed by glucose-1-phosphate thymidylyltransferase: rmlA (Spy49_0742).
2) dTDP-glucose => dTDP-4-oxo-6-deoxy-D-glucose. dTDP-glucose <=> dTDP-4-oxo-6-deoxy-D-glucose + H2O (R06513, EC 4.2.1.46). Catalysed by dTDP-glucose 4,6-dehydratase: rmlB (Spy49_0745).
3) dTDP-4-oxo-6-deoxy-D-glucose <=> dTDP-4-dehydro-beta-L-rhamnose (R06514, EC 5.1.3.13). Catalysed by dTDP-4-dehydrorhamnose 3,5-epimerase: rmlC (Spy49_0744).
4) dTDP-4-dehydro-beta-L-rhamnose => dTDP-L-rhamnose. dTDP-L-rhamnose + NADP+ <=> dTDP-4-dehydro-beta-L-rhamnose + NADPH + H+ (R02777, EC 1.1.1.133). Catalysed by dTDP-4-dehydrorhamnose reductase: rmlD (Spy49_0611).

## UDP-Glc biosynthesis, Glc => UDP-Glc (module M00549, complete in this genome)
1) alpha-D-Glucose => alpha-D-Glucose 6-phosphate. ATP + alpha-D-Glucose <=> ADP + alpha-D-Glucose 6-phosphate (R01786, EC 2.7.1.2). Catalysed by glucokinase: Spy49_1181c.
2) alpha-D-Glucose 6-phosphate => D-Glucose 1-phosphate. D-Glucose 1-phosphate <=> alpha-D-Glucose 6-phosphate (R00959, EC 5.4.2.2). Catalysed by phosphoglucomutase: pgmA (Spy49_0970), Spy49_1159c.
3) D-Glucose 1-phosphate => UDP-glucose. UTP + D-Glucose 1-phosphate <=> Diphosphate + UDP-glucose (R00289, EC 2.7.7.9). Catalysed by UTP--glucose-1-phosphate uridylyltransferase: hasC.2 (Spy49_0191c), hasC (Spy49_1808).

## Further reactions
  D-Fructose 6-phosphate <=> D-Mannose 6-phosphate. D-Mannose 6-phosphate <=> D-Fructose 6-phosphate (R00772, EC 5.3.1.8). Catalysed by mannose-6-phosphate isomerase: pmi (Spy49_1412c).
  UDP-glucose => UDP-glucuronate. UDP-glucose + H2O + 2 NAD+ <=> UDP-glucuronate + 2 NADH + 2 H+ (R00286, EC 1.1.1.22). Catalysed by UDPglucose 6-dehydrogenase: Spy49_0459, hasB (Spy49_1806).
  alpha-D-Glucose 6-phosphate <=> D-Fructose 6-phosphate (R13199, EC 5.3.1.9). Catalysed by glucose-6-phosphate isomerase: pgi (Spy49_0188).
  D-Fructose => D-Fructose 6-phosphate. ATP + D-Fructose <=> ADP + D-Fructose 6-phosphate (R00760, EC 2.7.1.4). Catalysed by fructokinase: scrK (Spy49_1413c).

## Modules complete in this genome
  UDP-Glc biosynthesis, Glc => UDP-Glc (M00549)
  dTDP-L-Rha biosynthesis, Glc-1P => dTDP-L-Rha (M00793)
  UDP-GlcNAc biosynthesis, prokaryotes, Fru-6P => UDP-GlcNAc (M00909)
  UDP-MurNAc biosynthesis, Fru-6P => UDP-MurNAc (M00995)
